Cardiolipin Biosynthesis CL(i-13:0/16:0/i-16:0/22:0) (SMP0235547)

Organism: Homo sapiens
Category: Metabolite Pathway / Metabolic

Reactions among these elements
1. Dihydroxyacetone phosphate + NADH => Glycerol 3-phosphate + NAD; enzyme: Glycerol-3-phosphate dehydrogenase [NAD(+)], cytoplasmic (GPD1)
2. Isotridecanoyl-CoA + Glycerol 3-phosphate => Coenzyme A + LysoPA(i-13:0/0:0); enzyme: Glycerol-3-phosphate acyltransferase (GPAM)

Proteins
Glycerol-3-phosphate dehydrogenase [NAD(+)], cytoplasmic (GPD1, P21695); 1-Acyl-sn-glycerol-3-phosphate acyltransferase epsilon (AGPAT5, Q9NUQ2); Phosphatidate cytidylyltransferase 2 (CDS2, O95674); CDP-diacylglycerol--glycerol-3-phosphate 3-phosphatidyltransferase, mitochondrial (PGS1, Q32NB8); Phosphatidylglycerophosphatase and protein-tyrosine phosphatase 1 (PTPMT1, Q8WUK0); Cardiolipin synthase (CRLS1, Q9UJA2); Glycerol-3-phosphate acyltransferase

Genes in the diagram
GPAM

Metabolites
Coenzyme A; Cytidine monophosphate; Cytidine triphosphate; Dihydroxyacetone phosphate; Glycerol 3-phosphate; Hydrogen Ion; Isotridecanoyl-CoA; LysoPA(i-13:0/0:0); NAD; NADH; PG(16:0/16:0); Phosphate; Pyrophosphate; Water

Description
Cardiolipin (CL) is an important component of the inner mitochondrial membrane where it constitutes about 20% of the total lipid composition. It is essential for the optimal function of numerous enzymes that are involved in mitochondrial energy metabolism (Wikipedia). Cardiolipin biosynthesis occurs mainly in the mitochondria, but there also exists an alternative synthesis route for CDP-diacylglycerol that takes place in the endoplasmic reticulum. This second route may supplement this pathway. All membrane-localized enzymes are coloured dark green in the image. First, dihydroxyacetone phosphate (or glycerone phosphate) from glycolysis is used by the cytosolic enzyme glycerol-3-phosphate dehydrogenase [NAD(+)] to synthesize sn-glycerol 3-phosphate. Second, the mitochondrial outer membrane enzyme glycerol-3-phosphate acyltransferase esterifies an acyl-group to the sn-1 position of sn-glycerol 3-phosphate to form 1-acyl-sn-glycerol 3-phosphate (lysophosphatidic acid or LPA). Third, the enzyme 1-acyl-sn-glycerol-3-phosphate acyltransferase converts LPA into phosphatidic acid (PA or 1,2-diacyl-sn-glycerol 3-phosphate) by esterifying an acyl-group to the sn-2 position of the glycerol backbone. PA is then transferred to the inner mitochondrial membrane to continue cardiolipin synthesis. Fourth, magnesium-dependent phosphatidate cytidylyltransferase catalyzes the conversion of PA into CDP-diacylglycerol. Fifth, CDP-diacylglycerol--glycerol-3-phosphate 3-phosphatidyltransferase synthesizes phosphatidylglycerophosphate (PGP). Sixth, phosphatidylglycerophosphatase and protein-tyrosine phosphatase dephosphorylates PGP to form phosphatidylglycerol (PG). Last, cardiolipin synthase catalyzes the synthesis of cardiolipin by transferring a phosphatidyl group from a second CDP-diacylglycerol to PG. It requires a divalent metal cation cofactor.

References
PMID 16678169, PMID 21173190, PMID 22409430, PMID 16460752, PMID 24549054, PMID 7772607, PMID 14702039, PMID 17974005